Purine metabolism in Saccharomyces cerevisiae S288C
Subsystem of The Consensus Genome-Scale Metabolic Model of Yeast (laksherthanlife/model-frederick), a genome-scale metabolic model of Saccharomyces cerevisiae S288C. It holds 97 reactions and 57 genes.

reaction | equation | compartment | EC | gene rule | PMID
r_0034: 3',5'-cyclic-nucleotide phosphodiesterase | 3',5'-cyclic dAMP + H2O → dAMP + H+ | cytoplasm | 3.1.4.53 | PDE2 | -
r_1614: 5'-nucleotidase (dAMP) | dAMP + H2O → 2'-deoxyadenosine + phosphate | cytoplasm | - | YGK1 or YBR242W | -
r_0328: deoxyadenosine deaminase | 2'-deoxyadenosine + H+ + H2O → 2'-deoxyinosine + ammonium | cytoplasm | 3.5.4.2 | AAH1 | -
r_1729: deoxyadenylate kinase | ATP + dAMP ⇌ ADP + dADP | cytoplasm | - | FAP7 | -
r_0529: guanylate kinase (GMP:dATP) | dATP + GMP ⇌ dADP + GDP | cytoplasm | 2.7.4.8 | GUK1 | -
r_0796: nucleoside diphosphate kinase | ATP + dADP → ADP + dATP | cytoplasm | 2.7.4.6 | YNK1 | -
r_1723: dATP deamination | dATP + H+ + H2O → ammonium + dITP | cytoplasm | - | - | -
r_0802: nucleoside diphosphate kinase | ATP + dIDP ⇌ ADP + dITP | cytoplasm | 2.7.4.6 | YNK1 | -
r_4266: Inosine triphosphate pyrophosphatase (ITPase) (Inosine triphosphatase) (EC 3.6.1.9) (Hydroxylaminopurine sensitivity protein 1) (Non-canonical purine NTP pyrophosphatase) (Non-standard purine NTP pyrophosphatase) (Nucleoside-triphosphate diphosphatase) (Nucleoside-triphosphate pyrophosphatase) (NTPase) | dATP + H2O → dAMP + diphosphate + H+ | cytoplasm | 3.6.1.9 | HAM1 | -
r_4335: Endopolyphosphatase (EC 3.6.1.10) (Deoxyadenosine triphosphate phosphohydrolase) (dATP phosphohydrolase) (EC 3.6.1.-) (Exopolyphosphatase) (EC 3.6.1.11) (Phosphate metabolism protein 5) | dATP + H2O → dADP + H+ + phosphate | cytoplasm | 3.6.1.10, 3.6.1.-, 3.6.1.11 | PPN1 | -
r_1725: dADP deamination | dADP + H+ + H2O → ammonium + dIDP | cytoplasm | - | - | -
r_0035: 3',5'-cyclic-nucleotide phosphodiesterase | 3',5'-cyclic IMP + H2O → H+ + IMP | cytoplasm | 3.1.4.53 | PDE2 | -
r_0077: 5'-nucleotidase (IMP) | H2O + IMP → inosine + phosphate | cytoplasm | 3.1.3.99 | ISN1 | 12735798
r_0951: inosine phosphorylase | inosine + phosphate ⇌ alpha-D-ribose 1-phosphate(2-) + hypoxanthine | cytoplasm | 2.4.2.1 | PNP1 | 23670538
r_0949: guanosine phosphorylase | guanosine + phosphate ⇌ alpha-D-ribose 1-phosphate(2-) + guanine | cytoplasm | 2.4.2.1 | PNP1 | 23670538
r_4749: adenosine phosphorylase | adenosine + phosphate ⇌ adenine + alpha-D-ribose 1-phosphate(2-) | cytoplasm | 2.4.2.1 | PNP1 | -
r_0138: adenine deaminase | adenine + H+ + H2O → ammonium + hypoxanthine | cytoplasm | 3.5.4.2 | AAH1 | -
r_0562: hypoxanthine phosphoribosyltransferase (Hypoxanthine) | hypoxanthine + PRPP → diphosphate + IMP | cytoplasm | 2.4.2.8 | HPT1 | -
r_0153: adenylosuccinate synthase | GTP + IMP + L-aspartate → adenylo-succinate + GDP + 2 H+ + phosphate | cytoplasm | 6.3.4.4 | ADE12 | -
r_0152: adenylosuccinate lyase | adenylo-succinate ⇌ AMP + fumarate | cytoplasm | 4.3.2.2 | ADE13 | -
r_0565: IMP dehydrogenase | H2O + IMP + NAD → H+ + NADH + xanthosine-5-phosphate | cytoplasm | 1.1.1.205 | IMD2 or IMD3 or IMD4 | 11003640
r_0514: GMP synthase | ATP + H2O + L-glutamine + xanthosine-5-phosphate → AMP + diphosphate + GMP + 2 H+ + L-glutamate | cytoplasm | 6.3.5.2 | GUA1 | -
r_0528: guanylate kinase | ATP + GMP → ADP + GDP | cytoplasm | 2.7.4.8 | GUK1 | -
r_1619: 5'-nucleotidase (GMP) | GMP + H2O → guanosine + phosphate | cytoplasm | - | PHM8 | 23670538
r_1821: guanosine kinase | ATP + guanosine → ADP + GMP + H+ | cytoplasm | - | - | -
r_1620: 5'-nucleotidase (XMP) | H2O + xanthosine-5-phosphate → phosphate + xanthosine | cytoplasm | - | - | -
r_0570: inosine monophosphate cyclohydrolase | phosphoribosyl-formamido-carboxamide ⇌ H2O + IMP | cytoplasm | 2.1.2.3, 3.5.4.10 | ADE16 or ADE17 | -
r_0139: adenine phosphoribosyltransferase | adenine + PRPP → AMP + diphosphate | cytoplasm | 2.4.2.7 | APT2 or APT1 | 9864350
r_0526: guanine deaminase | guanine + H+ + H2O → 9H-xanthine + ammonium | cytoplasm | 3.5.4.3 | GUD1 | 15565584
r_1091: xanthine phosphoribosyltransferase | 9H-xanthine + PRPP → diphosphate + xanthosine-5-phosphate | cytoplasm | 2.4.2.- | XPT1 | -
r_0527: guanine phosphoribosyltransferase | guanine + PRPP → diphosphate + GMP | cytoplasm | 2.4.2.8 | HPT1 | -
r_4758: deoxyguanosine phosphorylase | 2'-deoxyguanosine + phosphate ⇌ guanine + 2-deoxy-D-ribose 1-phosphate | cytoplasm | 2.4.2.1 | PNP1 | -
r_1850: insosine kinase | ATP + inosine → ADP + H+ + IMP | cytoplasm | - | - | -
r_0037: 3',5'-cyclic-nucleotide phosphodiesterase | 3',5'-cyclic CMP + H2O → CMP + H+ | cytoplasm | 3.1.4.53 | PDE2 | -
r_0143: adenosine monophosphate deaminase | AMP + H+ + H2O → ammonium + IMP | cytoplasm | 3.5.4.6 | AMD1 | -
r_0147: adenylate cyclase | ATP → 3',5'-cyclic AMP + diphosphate | cytoplasm | 4.6.1.1 | CYR1 | -
r_0033: 3',5'-cyclic-nucleotide phosphodiesterase | 3',5'-cyclic AMP + H2O → AMP + H+ | cytoplasm | 3.1.4.17, 3.1.4.53 | PDE1 or PDE2 | -
r_0148: adenylate kinase | AMP + ATP → 2 ADP | cytoplasm | 2.7.4.3 | FAP7 or ADK1 | -
r_0149: adenylate kinase | AMP + ATP → 2 ADP | mitochondrion | 2.7.4.10 | ADK2 | -
r_0150: adenylate kinase (GTP) | AMP + GTP ⇌ ADP + GDP | mitochondrion | 2.7.4.10 | ADK2 | -
r_0190: allantoinase, reaction | allantoin + H2O ⇌ allantoate + H+ | cytoplasm | 3.5.2.5 | DAL1 | 4604238
r_0189: allantoate amidinohydrolase | allantoate + H2O ⇌ urea + ureidoglycolic acid | cytoplasm | 3.5.3.4 | DAL2 | 4604238
r_1076: ureidoglycolate hydrolase | 2 H+ + H2O + ureidoglycolic acid → 2 ammonium + CO2 + glyoxylate | cytoplasm | 4.3.2.3 | DAL3 | 1776360
r_4765: ureidoglycolate hydrolase | ureidoglycolic acid → glyoxylate + urea | cytoplasm | 4.3.2.3 | DAL3 | -
r_0222: ATP adenylyltransferase | ADP + ATP + H+ → P(1),P(4)-bis(5'-adenosyl) tetraphosphate + phosphate | cytoplasm | 2.7.7.5, 2.7.7.53 | APA2 | -
r_0204: Ap4A hydrolase | H2O + P(1),P(4)-bis(5'-adenosyl) tetraphosphate ⇌ 2 ADP + 2 H+ | cytoplasm | 3.6.1.29 | HNT2 | -
r_0223: ATP adenylyltransferase | ADP + GTP + H+ → P1-(5'-adenosyl),P4-(5'-guanosyl) tetraphosphate + phosphate | cytoplasm | 2.7.7.53 | APA1 | -
r_0224: ATP adenylyltransferase | GDP + GTP + H+ → P(1),P(4)-bis(5'-guanosyl) tetraphosphate + phosphate | cytoplasm | 2.7.7.53 | APA1 | -
r_0788: nucleoside diphosphatase | ADP + H2O → AMP + H+ + phosphate | cytoplasm | 3.6.1.5 | YND1 | 10409709
r_0789: nucleoside diphosphatase | GDP + H2O → GMP + H+ + phosphate | cytoplasm | 3.6.1.5 | YND1 | 10409709
r_0800: nucleoside diphosphate kinase | ATP + GDP → ADP + GTP | cytoplasm | 2.7.4.6 | YNK1 | -
r_0804: nucleoside triphosphatase | GTP + H2O → GDP + H+ + phosphate | cytoplasm | 3.6.1.5 | FUN12 or DNM1 or YND1 | 10409709
r_0810: nucleoside-diphosphatase (GDP), Golgi | GDP + H2O → GMP + H+ + phosphate | Golgi | 3.6.1.42 | GDA1 | -
r_0915: phosphoribosylpyrophosphate amidotransferase | H2O + L-glutamine + PRPP → 5-phosphoribosylamine + diphosphate + L-glutamate | cytoplasm | 2.4.2.14 | ADE4 | -
r_0914: phosphoribosylglycinamidine synthetase | 5-phosphoribosylamine + ATP + L-glycine → 5-phospho-ribosyl-glycineamide + ADP + H+ + phosphate | cytoplasm | 6.3.3.1, 6.3.4.13 | ADE57 [ADE5,7] | -
r_0499: glycinamide ribotide transformylase | 10-formyl-THF + 5-phospho-ribosyl-glycineamide → 5'-phosphoribosyl-N-formylglycineamide + H+ + THF | cytoplasm | 2.1.2.2 | ADE8 | -
r_0079: 5'-phosphoribosylformyl glycinamidine synthetase | 5'-phosphoribosyl-N-formylglycineamide + ATP + H2O + L-glutamine → 5'-phosphoribosyl-N-formylglycineamidine + ADP + H+ + L-glutamate + phosphate | cytoplasm | 6.3.5.3 | ADE6 | -
r_0855: phopshoribosylaminoimidazole synthetase | 5'-phosphoribosyl-N-formylglycineamidine + ATP → 5'-phosphoribosyl-5-aminoimidazole + ADP + H+ + phosphate | cytoplasm | 6.3.3.1, 6.3.4.13 | ADE57 [ADE5,7] | -
r_0911: phosphoribosylaminoimidazole-carboxylase | 5'-phosphoribosyl-5-aminoimidazole + CO2 → H+ + phosphoribosyl-carboxy-aminoimidazole | cytoplasm | 4.1.1.21 | ADE2 | -
r_0908: phosphoribosyl amino imidazolesuccinocarbozamide synthetase | ATP + L-aspartate + phosphoribosyl-carboxy-aminoimidazole → 5'-phosphoribosyl-4-(N-succinocarboxamide)-5-aminoimidazole + ADP + 2 H+ + phosphate | cytoplasm | 6.3.2.6 | ADE1 | -
r_0151: adenylosuccinate lyase (AICAR) | 5'-phosphoribosyl-4-(N-succinocarboxamide)-5-aminoimidazole → AICAR + fumarate | cytoplasm | 4.3.2.2 | ADE13 | -
r_0912: phosphoribosylaminoimidazolecarboxamide formyltransferase | 10-formyl-THF + AICAR ⇌ phosphoribosyl-formamido-carboxamide + THF | cytoplasm | 2.1.2.3, 3.5.4.10 | ADE16 or ADE17 | -
r_0950: guanosine phosphorylase | guanosine + phosphate ⇌ alpha-D-ribose 1-phosphate(2-) + guanine | mitochondrion | 2.4.2.1 | PNP1 | 23670538
r_0970: ribonucleoside-triphosphate reductase (ATP) | ATP + H+ + TRX1 → dATP + H2O + TRX1 disulphide | cytoplasm | - | TRX2 | -
r_0972: ribonucleoside-triphosphate reductase (GTP) | GTP + H+ + TRX1 → dGTP + H2O + TRX1 disulphide | cytoplasm | - | TRX2 | -
r_1975: nucleoside-triphosphatase (dGTP) | dGTP + H2O → dGDP + H+ + phosphate | cytoplasm | - | - | -
r_0330: deoxyguanylate kinase (dGMP:ATP) | ATP + dGMP ⇌ ADP + dGDP | cytoplasm | 2.7.4.8 | GUK1 | -
r_0798: nucleoside diphosphate kinase | ATP + dGDP → ADP + dGTP | cytoplasm | 2.7.4.6 | YNK1 | -
r_4267: 2'-Deoxyguanosine 5'-triphosphate diphosphohydrolase | dGTP + H2O → dGMP + diphosphate + H+ | cytoplasm | 3.6.1.9 | HAM1 | -
r_1616: 5'-nucleotidase (dGMP) | dGMP + H2O → 2'-deoxyguanosine + phosphate | cytoplasm | - | YGK1 or YBR242W | -
r_1974: nucleoside-diphosphatase (dGDP) | dGDP + H2O → dGMP + H+ + phosphate | cytoplasm | - | - | -
r_0974: ribonucleotide reductase | ADP + H+ + TRX1 → dADP + H2O + TRX1 disulphide | cytoplasm | 1.17.4.1 | RNR1 or RNR4 or RNR3 or RNR2 | -
r_0975: ribonucleotide reductase | ADP + H+ + TRX1 → dADP + H2O + TRX1 disulphide | nucleus | 1.17.4.1 | RNR1 or RNR4 or RNR3 or RNR2 | -
r_0978: ribonucleotide reductase | GDP + H+ + TRX1 → dGDP + H2O + TRX1 disulphide | cytoplasm | 1.17.4.1 | RNR1 or RNR4 or RNR3 or RNR2 | -
r_0979: ribonucleotide reductase | GDP + H+ + TRX1 → dGDP + H2O + TRX1 disulphide | nucleus | 1.17.4.1 | RNR1 or RNR4 or RNR3 or RNR2 | -
r_1613: 5'-nucleotidase (AMP) | AMP + H2O → adenosine + phosphate | cytoplasm | - | - | -
r_0140: adenosine deaminase | adenosine + H+ + H2O → ammonium + inosine | cytoplasm | 3.5.4.2 | AAH1 | -
r_0142: adenosine kinase | adenosine + ATP → ADP + AMP + H+ | cytoplasm | 2.7.1.20 | ADO1 | -
r_1722: ATP deamination | ATP + H+ + H2O → ammonium + ITP | cytoplasm | - | - | -
r_0807: nucleoside triphosphatase | H2O + ITP → H+ + IDP + phosphate | cytoplasm | 3.6.1.5 | HAM1 | -
r_0793: nucleoside diphosphatase | H2O + IDP → H+ + IMP + phosphate | cytoplasm | 3.6.1.5 | YND1 | -
r_0801: nucleoside diphosphate kinase | ATP + IDP → ADP + ITP | cytoplasm | 2.7.4.6 | YNK1 | -
r_1724: ADP deamination | ADP + H+ + H2O → ammonium + IDP | cytoplasm | - | - | -
r_4157: ADP-ribose 1''-phosphate phosphatase (EC 3.1.3.84) (EC 3.2.2.-) ([Protein ADP-ribosylglutamate] hydrolase) | H2O + ADP-D-ribose 1''-phosphate ⇌ phosphate + ADP-ribose | cytoplasm | 3.1.3.84, 3.2.2.- | POA1 or PDL32 [YMR087W] | -
r_4160: ADP-ribose pyrophosphatase (EC 3.6.1.13) (ADP-ribose diphosphatase) (ADP-ribose phosphohydrolase) (Adenosine diphosphoribose pyrophosphatase) (ADPR-PPase) | H2O + ADP-ribose ⇌ AMP + 2 H+ + D-ribofuranose 5-phosphate | cytoplasm | 3.6.1.13 | YSA1 | -
r_4268: dTTP diphosphohydrolase | dTTP + H2O → diphosphate + dTMP + H+ | cytoplasm | 3.6.1.9 | HAM1 | -
r_4269: Inosine triphosphate pyrophosphatase (ITPase) (Inosine triphosphatase) (EC 3.6.1.9) (Hydroxylaminopurine sensitivity protein 1) (Non-canonical purine NTP pyrophosphatase) (Non-standard purine NTP pyrophosphatase) (Nucleoside-triphosphate diphosphatase) (Nucleoside-triphosphate pyrophosphatase) (NTPase) | H2O + 2'-deoxyribonucleoside 5'-triphosphate ⇌ diphosphate + H+ + 2'-deoxyribonucleoside 5'-phosphate | cytoplasm | 3.6.1.9 | HAM1 | -
r_4333: Polyphosphate phosphohydrolase | H2O + polyphosphate ⇌ H+ + 2 phosphate | cytoplasm | 3.6.1.10, 3.6.1.-, 3.6.1.11 | PPX1 or PPN1 | -
r_4347: Guanosine 3'-phosphate phosphohydrolase | H2O + 3'-GMP → guanosine + phosphate | cytoplasm | 3.1.3.6 | - | -
r_4376: adenosine 3'-phosphate phosphohydrolase | H2O + 3'-AMP → adenosine + phosphate | cytoplasm | 3.1.3.6 | - | -
r_4403: Triphosphate phosphohydrolase | H2O + triphosphate → diphosphate + phosphate | cytoplasm | 3.6.1.25 | PPX1 or PPN1 | -
r_4412: cyclic phosphodiesterase | H2O + 2',3'-cyclic GMP → H+ + guanosine 2'-monophosphate | cytoplasm | 3.1.4.37 | CPD1 | -
r_4345: alkaline phosphatase | H2O + guanosine 2'-monophosphate → guanosine + phosphate | cytoplasm | 3.1.3.- | - | -
r_4495: alkaline phosphatase | adenosine 2'-phosphate + H2O → adenosine + phosphate | cytoplasm | 3.1.3.- | - | -
r_4766: guanylate cyclase | GTP → 3',5'-cyclic GMP + diphosphate | cytoplasm | 4.6.1.2 | CYR1 | -
r_0036: 3',5'-cyclic-nucleotide phosphodiesterase | 3',5'-cyclic GMP + H2O → GMP + H+ | cytoplasm | 3.1.4.53 | PDE2 | -
r_4769: bis(5'-adenosyl)-triphosphatase | H2O + P(1),P(3)-bis(5'-adenosyl) triphosphate → ADP + AMP + 2 H+ | cytoplasm | 3.6.1.29 | HNT2 | -

Genes: PDE1, PDE2, ISN1, ADE6, AAH1, APT2, APT1, ADO1, AMD1, CYR1, FAP7, ADK1, ADK2, ADE13, ADE12, DAL2, DAL1, HNT2, APA2, APA1, GUK1, ADE8, GUA1, GUD1, HPT1, IMD2, IMD3, IMD4, ADE16, ADE17, YND1, YNK1, FUN12, DNM1, HAM1, GDA1, ADE57, ADE1, ADE2, ADE4, PNP1, TRX2, RNR1, RNR4, RNR3, RNR2, DAL3, XPT1, YGK1, YBR242W, PHM8, POA1, PDL32, YSA1, PPX1, PPN1, CPD1